Tyrosine metabolism in an organism or community that the file does not name
Subsystem of CP043179 (sDiegoMart/coralme), a genome-scale metabolic model of an organism or community that the file does not name. It holds 6 reactions and 5 genes.
The model file names no subsystems; reactions are grouped by the subsystem or pathway that their identifiers have in BiGG, VMH, KEGG or MetaCyc, so a group may be only a fragment of its pathway.

1. Homogentisateoxygen 1 2 oxidoreductase  decyclizing, EC 1.13.11.5
   O2 + Homogentisate => H+ + 4 Maleylacetoacetate  (cytosol)
   Genes: G_PA14_38510
   Rhea 15449, 15450; KEGG R02519; MetaNetX MNXR100628

2. Maleylacetoacetate isomerase, EC 5.2.1.2, 5.2.1.4
   4 Maleylacetoacetate => 4 Fumarylacetoacetate  (cytosol)
   Genes: G_PA14_38550
   Rhea 14817, 14818; KEGG R03181; MetaNetX MNXR101325

3. Fumarylacetoacetase, EC 3.7.1.2
   H2O + 4 Fumarylacetoacetate => H+ + Acetoacetate + Fumarate  (cytosol)
   Genes: G_PA14_38530
   Rhea 10244, 10245; KEGG R01364; MetaNetX MNXR99706

4. 2-hydroxyhepta-2,4-diene-1,7-dioate isomerase, EC 4.1.1.68, 5.3.3.-
   2-Hydroxyhepta-2-4-dienedioate <=> 2-Oxohept-3-ene-1,7-dioate  (cytosol)
   Genes: G_PA14_10640
   MetaNetX MNXR143163

5. 2-oxo-hept-3-ene-1,7-dioate hydratase, EC 4.2.1.-
   H2O + 2-Oxohept-3-ene-1,7-dioate => 2,4-Dihydroxyhept-2-enedioate  (cytosol)
   Genes: G_PA14_10590
   KEGG R04132; MetaNetX MNXR143260

6. TYRDH, EC 1.4.3.4, 1.4.3.22, 1.4.9.2, 1.4.3.21, 1.4.99.4
   H2O + O2 + Tyramine <=> Hydrogen peroxide + Ammonium + 4-Hydroxyphenylacetaldehyde  (cytosol)
   Rhea 30593, 30594; KEGG R02382; MetaNetX MNXR104996

Genes: G_PA14_38530, G_PA14_38510, G_PA14_10640, G_PA14_38550, G_PA14_10590